One subsystem of KBase model GCF_000023705.1, a genome-scale metabolic model of Methylotenera mobilis JLW8: 59 reactions and 11 genes.
The model file names no subsystems; reactions are grouped by the subsystem or pathway that their identifiers have in BiGG, VMH, KEGG or MetaCyc, so a group may be only a fragment of its pathway.

reaction | equation | compartment | EC | gene rule | PMID
diacylglycerol kinase (n-C14:1) | ATP + 1,2-Diacyl-sn-glycerol ditetradec-7-enoyl <-> ADP + 1,2-ditetradec-7-enoyl-sn-glycerol 3-phosphate | cytosol | 2.7.1.107 | MMOL_RS11125 | -
CDP-diacylglycerol synthetase (n-C14:1) | CTP + 1,2-ditetradec-7-enoyl-sn-glycerol 3-phosphate <-> PPi + H+ + CDP-1,2-ditetradec-7-enoylglycerol | cytosol | 2.7.7.41 | MMOL_RS05895 | -
Phosphatidylglycerol synthase (n-C14:1) | Glycerol-3-phosphate + CDP-1,2-ditetradec-7-enoylglycerol <-> CMP + Phosphatidylglycerophosphate ditetradec-7-enoyl | cytosol | 2.7.8.5 | MMOL_RS03940 | -
phosphatidylglycerol phosphate phosphatase (n-C14:1) | H2O + Phosphatidylglycerophosphate ditetradec-7-enoyl -> Phosphate + H+ + Phosphatidylglycerol ditetradec-7-enoyl | cytosol | 3.1.3.27 | MMOL_RS09625 | -
Phosphatidylserine syntase (n-C14:1) | L-Serine + CDP-1,2-ditetradec-7-enoylglycerol -> CMP + 2 H+ + phosphatidylserine ditetradec-7-enoyl | cytosol | 2.7.8.8 | MMOL_RS09805 | -
Phosphatidylserine decarboxylase (n-C14:1) | 2 H+ + phosphatidylserine ditetradec-7-enoyl <-> CO2 + phosphatidylethanolamine ditetradec-7-enoyl | cytosol | 4.1.1.65 | MMOL_RS03115 | -
sn-Glycerol-3-phosphate:NADP+ 2-oxidoreductase | NADP + Glycerol-3-phosphate <-> NADPH + H+ + Glycerone-phosphate | cytosol | 1.1.1.94 | MMOL_RS02885 | -
sn-Glycerol-3-phosphate:NAD+ 2-oxidoreductase | NAD + Glycerol-3-phosphate <-> NADH + H+ + Glycerone-phosphate | cytosol | 1.1.1.8, 1.1.1.94 | MMOL_RS02885 | -
glycerol-3-phosphate acyltransferase (C18:0) | H+ + Glycerol-3-phosphate + Octadecanoyl-ACP -> ACP + 1-octadecanoyl-sn-glycerol 3-phosphate | cytosol | 2.3.1.15 | MMOL_RS05810 and MMOL_RS10465 | -
1-octadecanoyl-sn-glycerol 3-phosphate O-acyltransferase (n-C18:0) | 2 H+ + Octadecanoyl-ACP + 1-octadecanoyl-sn-glycerol 3-phosphate -> ACP + 1,2-dioctadecanoyl-sn-glycerol 3-phosphate | cytosol | 2.3.1.51 | MMOL_RS09505 | -
CDP-diacylglycerol synthetase (n-C18:0) | CTP + 1,2-dioctadecanoyl-sn-glycerol 3-phosphate <-> PPi + H+ + CDP-1,2-dioctadecanoylglycerol | cytosol | 2.7.7.41 | MMOL_RS05895 | -
Phosphatidylserine syntase (n-C18:0) | L-Serine + CDP-1,2-dioctadecanoylglycerol -> CMP + 2 H+ + phosphatidylserine dioctadecanoyl | cytosol | 2.7.8.8 | MMOL_RS09805 | -
Phosphatidylserine decarboxylase (n-C18:0) | 2 H+ + phosphatidylserine dioctadecanoyl <-> CO2 + phosphatidylethanolamine dioctadecanoyl | cytosol | 4.1.1.65 | MMOL_RS03115 | -
Phosphatidylglycerol synthase (n-C18:0) | Glycerol-3-phosphate + CDP-1,2-dioctadecanoylglycerol <-> CMP + Phosphatidylglycerophosphate dioctadecanoyl | cytosol | 2.7.8.5 | MMOL_RS03940 | -
phosphatidylglycerol phosphate phosphatase (n-C18:0) | H2O + Phosphatidylglycerophosphate dioctadecanoyl -> Phosphate + H+ + Phosphatidylglycerol dioctadecanoyl | cytosol | 3.1.3.27 | MMOL_RS09625 | -
diacylglycerol kinase (n-C18:0) | ATP + 1,2-Diacyl-sn-glycerol dioctadecanoyl <-> ADP + 1,2-dioctadecanoyl-sn-glycerol 3-phosphate | cytosol | 2.7.1.107 | MMOL_RS11125 | -
diacylglycerol kinase (n-C18:1) | ATP + 1,2-Diacyl-sn-glycerol dioctadec-11-enoyl <-> ADP + 1,2-dioctadec-11-enoyl-sn-glycerol 3-phosphate | cytosol | 2.7.1.107 | MMOL_RS11125 | -
CDP-diacylglycerol synthetase (n-C18:1) | CTP + 1,2-dioctadec-11-enoyl-sn-glycerol 3-phosphate <-> PPi + H+ + CDP-1,2-dioctadec-11-enoylglycerol | cytosol | 2.7.7.41 | MMOL_RS05895 | -
Phosphatidylglycerol synthase (n-C18:1) | Glycerol-3-phosphate + CDP-1,2-dioctadec-11-enoylglycerol <-> CMP + Phosphatidylglycerophosphate dioctadec-11-enoyl | cytosol | 2.7.8.5 | MMOL_RS03940 | -
phosphatidylglycerol phosphate phosphatase (n-C18:1) | H2O + Phosphatidylglycerophosphate dioctadec-11-enoyl -> Phosphate + H+ + Phosphatidylglycerol dioctadec-11-enoyl | cytosol | 3.1.3.27 | MMOL_RS09625 | -
Phosphatidylserine syntase (n-C18:1) | L-Serine + CDP-1,2-dioctadec-11-enoylglycerol -> CMP + 2 H+ + phosphatidylserine dioctadec-11-enoyl | cytosol | 2.7.8.8 | MMOL_RS09805 | -
Phosphatidylserine decarboxylase (n-C18:1) | 2 H+ + phosphatidylserine dioctadec-11-enoyl <-> CO2 + phosphatidylethanolamine dioctadec-11-enoyl | cytosol | 4.1.1.65 | MMOL_RS03115 | -
diacylglycerol kinase (n-C16:0) | ATP + 1,2-Diacyl-sn-glycerol dihexadecanoyl <-> ADP + 1,2-dihexadecanoyl-sn-glycerol 3-phosphate | cytosol | 2.7.1.107 | MMOL_RS11125 | -
CDP-diacylglycerol synthetase (n-C16:0) | CTP + 1,2-dihexadecanoyl-sn-glycerol 3-phosphate <-> PPi + H+ + CDP-1,2-dihexadecanoylglycerol | cytosol | 2.7.7.41 | MMOL_RS05895 | -
Phosphatidylglycerol synthase (n-C16:0) | Glycerol-3-phosphate + CDP-1,2-dihexadecanoylglycerol <-> CMP + Phosphatidylglycerophosphate dihexadecanoyl | cytosol | 2.7.8.5 | MMOL_RS03940 | -
phosphatidylglycerol phosphate phosphatase (n-C16:0) | H2O + Phosphatidylglycerophosphate dihexadecanoyl -> Phosphate + H+ + Phosphatidylglycerol dihexadecanoyl | cytosol | 3.1.3.27 | MMOL_RS09625 | -
Phosphatidylserine syntase (n-C16:0) | L-Serine + CDP-1,2-dihexadecanoylglycerol -> CMP + 2 H+ + phosphatidylserine dihexadecanoyl | cytosol | 2.7.8.8 | MMOL_RS09805 | -
Phosphatidylserine decarboxylase (n-C16:0) | 2 H+ + phosphatidylserine dihexadecanoyl <-> CO2 + phosphatidylethanolamine dihexadecanoyl | cytosol | 4.1.1.65 | MMOL_RS03115 | -
glycerol-3-phosphate acyltransferase (C12:0) | Glycerol-3-phosphate + Dodecanoyl-ACP -> ACP + 1-dodecanoyl-sn-glycerol 3-phosphate | cytosol | 2.3.1.15 | MMOL_RS05810 and MMOL_RS10465 | -
1-tetradecanoyl-sn-glycerol 3-phosphate O-acyltransferase (n-C12:0) | H+ + Dodecanoyl-ACP + 1-dodecanoyl-sn-glycerol 3-phosphate -> ACP + 1,2-didodecanoyl-sn-glycerol 3-phosphate | cytosol | 2.3.1.51 | MMOL_RS09505 | -
CDP-diacylglycerol synthetase (n-C12:0) | CTP + 1,2-didodecanoyl-sn-glycerol 3-phosphate <-> PPi + H+ + CDP-1,2-didodecanoylglycerol | cytosol | 2.7.7.41 | MMOL_RS05895 | -
Phosphatidylserine syntase (n-C12:0) | L-Serine + CDP-1,2-didodecanoylglycerol -> CMP + 2 H+ + phosphatidylserine didodecanoyl | cytosol | 2.7.8.8 | MMOL_RS09805 | -
Phosphatidylserine decarboxylase (n-C12:0) | 2 H+ + phosphatidylserine didodecanoyl <-> CO2 + phosphatidylethanolamine didodecanoyl | cytosol | 4.1.1.65 | MMOL_RS03115 | -
Phosphatidylglycerol synthase (n-C12:0) | Glycerol-3-phosphate + CDP-1,2-didodecanoylglycerol <-> CMP + Phosphatidylglycerophosphate didodecanoyl | cytosol | 2.7.8.5 | MMOL_RS03940 | -
phosphatidylglycerol phosphate phosphatase (n-C14:0) | H2O + Phosphatidylglycerophosphate didodecanoyl -> Phosphate + H+ + Phosphatidylglycerol didodecanoyl | cytosol | 3.1.3.27 | MMOL_RS09625 | -
diacylglycerol kinase (n-C12:0) | ATP + 1,2-Diacyl-sn-glycerol didodecanoyl <-> ADP + 1,2-didodecanoyl-sn-glycerol 3-phosphate | cytosol | 2.7.1.107 | MMOL_RS11125 | -
glycerol-3-phosphate acyltransferase (C14:0) | Glycerol-3-phosphate + Myristoyl-ACP -> ACP + 1-tetradecanoyl-sn-glycerol 3-phosphate | cytosol | 2.3.1.15 | MMOL_RS05810 and MMOL_RS10465 | -
1-tetradecanoyl-sn-glycerol 3-phosphate O-acyltransferase (n-C14:0) | H+ + Myristoyl-ACP + 1-tetradecanoyl-sn-glycerol 3-phosphate -> ACP + 1,2-ditetradecanoyl-sn-glycerol 3-phosphate | cytosol | 2.3.1.51 | MMOL_RS09505 | -
CDP-diacylglycerol synthetase (n-C14:0) | CTP + 1,2-ditetradecanoyl-sn-glycerol 3-phosphate <-> PPi + H+ + CDP-1,2-ditetradecanoylglycerol | cytosol | 2.7.7.41 | MMOL_RS05895 | -
Phosphatidylserine syntase (n-C14:0) | L-Serine + CDP-1,2-ditetradecanoylglycerol -> CMP + 2 H+ + phosphatidylserine ditetradecanoyl | cytosol | 2.7.8.8 | MMOL_RS09805 | -
Phosphatidylserine decarboxylase (n-C14:0) | 2 H+ + phosphatidylserine ditetradecanoyl <-> CO2 + phosphatidylethanolamine ditetradecanoyl | cytosol | 4.1.1.65 | MMOL_RS03115 | -
Phosphatidylglycerol synthase (n-C14:0) | Glycerol-3-phosphate + CDP-1,2-ditetradecanoylglycerol <-> CMP + Phosphatidylglycerophosphate ditetradecanoyl | cytosol | 2.7.8.5 | MMOL_RS03940 | -
phosphatidylglycerol phosphate phosphatase (n-C14:0) | H2O + Phosphatidylglycerophosphate ditetradecanoyl -> Phosphate + H+ + Phosphatidylglycerol ditetradecanoyl | cytosol | 3.1.3.27 | MMOL_RS09625 | -
diacylglycerol kinase (n-C14:0) | ATP + 1,2-Diacyl-sn-glycerol ditetradecanoyl <-> ADP + 1,2-ditetradecanoyl-sn-glycerol 3-phosphate | cytosol | 2.7.1.107 | MMOL_RS11125 | -
glycerol-3-phosphate acyltransferase (C18:1) | 2 H+ + Glycerol-3-phosphate + Octadecenoyl-ACP -> ACP + 1-octadec-11-enoyl-sn-glycerol 3-phosphate | cytosol | 2.3.1.15 | MMOL_RS05810 and MMOL_RS10465 | -
1-octadec-7-enoyl-sn-glycerol 3-phosphate O-acyltransferase (n-C18:1) | H+ + Octadecenoyl-ACP + 1-octadec-11-enoyl-sn-glycerol 3-phosphate -> ACP + 1,2-dioctadec-11-enoyl-sn-glycerol 3-phosphate | cytosol | 2.3.1.51 | MMOL_RS09505 | -
CTP:sn-glycerol-3-phosphate cytidylyltransferase | CTP + Glycerol-3-phosphate <-> PPi + CDPglycerol | cytosol | 2.7.7.39 | MMOL_RS04650 | -
glycerol-3-phosphate acyltransferase (C14:1) | 2 H+ + Glycerol-3-phosphate + Tetradecenoyl-ACP -> ACP + 1-tetradec-7-enoyl-sn-glycerol 3-phosphate | cytosol | 2.3.1.15 | MMOL_RS05810 and MMOL_RS10465 | -
1-tetradec-7-enoyl-sn-glycerol 3-phosphate O-acyltransferase (n-C14:1) | H+ + Tetradecenoyl-ACP + 1-tetradec-7-enoyl-sn-glycerol 3-phosphate -> ACP + 1,2-ditetradec-7-enoyl-sn-glycerol 3-phosphate | cytosol | 2.3.1.51 | MMOL_RS09505 | -
glycerol-3-phosphate acyltransferase (C16:1) | 2 H+ + Glycerol-3-phosphate + Hexadecenoyl-ACP -> ACP + 1-hexadec-9-enoyl-sn-glycerol 3-phosphate | cytosol | 2.3.1.15 | MMOL_RS05810 and MMOL_RS10465 | -
1-hexadec-7-enoyl-sn-glycerol 3-phosphate O-acyltransferase (n-C16:1) | H+ + Hexadecenoyl-ACP + 1-hexadec-9-enoyl-sn-glycerol 3-phosphate -> ACP + 1,2-dihexadec-9-enoyl-sn-glycerol 3-phosphate | cytosol | 2.3.1.51 | MMOL_RS09505 | -
CDP-diacylglycerol synthetase (n-C16:1) | CTP + 1,2-dihexadec-9-enoyl-sn-glycerol 3-phosphate <-> PPi + H+ + CDP-1,2-dihexadec-9-enoylglycerol | cytosol | 2.7.7.41 | MMOL_RS05895 | -
Phosphatidylserine syntase (n-C16:1) | L-Serine + CDP-1,2-dihexadec-9-enoylglycerol -> CMP + 2 H+ + phosphatidylserine dihexadec-9-enoyl | cytosol | 2.7.8.8 | MMOL_RS09805 | -
Phosphatidylserine decarboxylase (n-C16:1) | 2 H+ + phosphatidylserine dihexadec-9-enoyl <-> CO2 + phosphatidylethanolamine dihexadec-9enoyl | cytosol | 4.1.1.65 | MMOL_RS03115 | -
Phosphatidylglycerol synthase (n-C16:1) | Glycerol-3-phosphate + CDP-1,2-dihexadec-9-enoylglycerol <-> CMP + Phosphatidylglycerophosphate dihexadec-9-enoyl | cytosol | 2.7.8.5 | MMOL_RS03940 | -
phosphatidylglycerol phosphate phosphatase (n-C16:1) | H2O + Phosphatidylglycerophosphate dihexadec-9-enoyl -> Phosphate + H+ + Phosphatidylglycerol dihexadec-9-enoyl | cytosol | 3.1.3.27 | MMOL_RS09625 | -
diacylglycerol kinase (n-C16:1) | ATP + 1,2-Diacyl-sn-glycerol dihexadec-9-enoyl <-> ADP + 1,2-dihexadec-9-enoyl-sn-glycerol 3-phosphate | cytosol | 2.7.1.107 | MMOL_RS11125 | -
glycerol-3-phosphate acyltransferase (C16:0) | 2 H+ + Glycerol-3-phosphate + Palmitoyl-ACP -> ACP + 1-hexadecanoyl-sn-glycerol 3-phosphate | cytosol | 2.3.1.15 | MMOL_RS05810 and MMOL_RS10465 | -
1-hexadecanoyl-sn-glycerol 3-phosphate O-acyltransferase (n-C16:0) | H+ + Palmitoyl-ACP + 1-hexadecanoyl-sn-glycerol 3-phosphate -> ACP + 1,2-dihexadecanoyl-sn-glycerol 3-phosphate | cytosol | 2.3.1.51 | MMOL_RS09505 | -

Subsystem: Glycerophospholipid metabolism